Reactions with no subsystem in Gardnerella pickettii JCP7719
Subsystem of 1261061.4 (emmamglass/bacterialvaginosis_interactions), a genome-scale metabolic model of Gardnerella pickettii JCP7719. It holds 92 reactions and 42 genes.
The model names genes by KEGG entries, such as gvh:HMPREF9231_1173. These are probably homologs, not this organism's own genes.

1. Se-Adenosylselenohomocysteine hydrolase (rxn03378_c), EC 3.3.1.1
   Se-Adenosylselenohomocysteine + H2O ⇌ Selenohomocysteine + Adenosine  (cytosol)
   Genes: gvh:HMPREF9231_1173

2. dTDPglucose 4-epimerase (rxn32605_c), EC 5.1.3.2
   dTDPglucose ⇌ dTDP-galactose  (cytosol)
   Genes: con:TQ29_09885 or gva:HMPREF0424_1119

3. CTP:tRNA cytidylyltransferase (rxn16221_c), EC 2.7.7.72
   CTP + tRNA with a 3' cytidine ⇌ tRNA with a 3' CC + PPi + H+  (cytosol)
   Genes: scd:Spica_1403

4. ATP:tRNA adenylyltransferase (rxn16223_c), EC 2.7.7.72
   tRNA with a 3' CC + ATP ⇌ tRNA with a 3' CCA end + PPi + H+  (cytosol)
   Genes: scd:Spica_1403

5. Pled (rxn26310_c), EC 2.7.7.65
   2 GTP ⇌ cdiGMP + 2 PPi + 2 H+  (cytosol)
   Genes: cap:CLDAP_13880 or dto:TOL2_C38020 or mbu:Mbur_1899 or bmx:BMS_2753 or pcay:FRD00_28285

6. tRNA-guanine:queuine tRNA-ribosyltransferase (rxn06485_c), EC 2.4.2.29
   Base Q + tRNA guanine ⇌ tRNA queuine + Guanine  (cytosol)
   Genes: gvh:HMPREF9231_0066

7. Monocarboxylic acid amide amidohydrolase (rxn06522_c), EC 3.5.1.4
   Monocarboxylic acid amide + H2O ⇌ Carboxylic acid + NH3  (cytosol)
   Genes: vei:Veis_0353 or lagg:B0E33_10030

8. ATP:adenylylsulfate 3'-phosphotransferase (rxn03372_c), EC 2.7.1.25
   Adenylylselenate + ATP ⇌ 3'-Phosphoadenylylselenate + ADP + H+  (cytosol)
   Genes: abq:ABAZ39_06030 or gak:X907_0578 or rpe:RPE_1761 or azt:TSH58p_03810

9. rxn11637 (rxn11637_c)
   NADPH + 3'-Phosphoadenylylselenate ⇌ NADP + Adenosine 3-5-bisphosphate + H+ + Selenite  (cytosol)

10. 3'(2'),5'-BISPHOSPHATE-NUCLEOTIDASE-RXN (rxn32810_c), EC 3.1.3.7
   Adenosine 3-5-bisphosphate + H2O → Phosphate + AMP  (cytosol)
   Genes: dal:Dalk_2742 or gvg:HMPREF0421_20492 or kst:KSMBR1_2007

11. Hydrogen selenide:NADP+ oxidoreductase (rxn06418_c), EC 1.8.1.2
   3 H2O + 3 NADPH + Selenide ⇌ 3 NADP + 10 H+ + Selenite  (cytosol)

12. Hydrogen-sulfide:ferredoxin oxidoreductase (rxn11987_c), EC 1.8.7.1
   3 H2O + Selenide + 6 Oxidizedferredoxin ⇌ 7 H+ + Selenite + 6 Reducedferredoxin  (cytosol)

13. N-Acetylmuramoyl-Ala amidohydrolase (rxn02875_c), EC 3.5.1.28
   N-Acetylmuramoyl-Ala + H2O ⇌ N-Acetyl-D-muramoate + L-Alanine  (cytosol)
   Genes: lbh:Lbuc_2119 or aur:HMPREF9243_1865 or cth:Cthe_0605 or aft:BBF96_05200 or capr:EQM14_14695

14. aminopeptidase (ala-leu) (rxn30240_c)
   L-ala-L-leu + H2O ⇌ L-Alanine + L-Leucine  (cytosol)

15. Protein biosynthesis (protein_rxn)
   0.05 L-Histidine + 0.05 L-Tryptophan + 0.5 L-Alanine + 0.25 L-Arginine + 0.5 L-Asparagine + 0.5 L-Aspartate + 0.05 L-Cysteine + 0.25 L-Glutamine + 0.5 L-Glutamate + 0.5 Glycine + 0.5 L-Isoleucine + 0.5 L-Leucine + 0.5 L-Lysine + 0.25 L-Methionine + 0.5 L-Phenylalanine + 0.25 L-Proline + 0.5 L-Serine + 0.5 L-Threonine + 0.25 L-Tyrosine + 0.5 L-Valine + H2O + 20 ATP → Protein biosynthesis + 20 ADP + 20 Phosphate  (cytosol)

16. Biomass Reaction (biomass_GmPos)
   0.4 Protein biosynthesis + 0.15 RNA transcription + 0.05 DNA replication + 0.05 Lipid + 0.2 Cell Wall polymer + 0.2 Cofactor Pool + 20 H2O + 20 ATP → Biomass + 20 ADP + 20 Phosphate  (cytosol)

17. aminopeptidase (met-ala) (rxn30247_c)
   L-met-L-ala + H2O ⇌ L-Alanine + L-Methionine  (cytosol)

18. aminopeptidase (ala-gln) (rxn30241_c)
   L-ala-L-gln + H2O ⇌ L-Alanine + L-Glutamine  (cytosol)

19. aminopeptidase (ala-his) (rxn30239_c)
   L-ala-L-his + H2O ⇌ L-Alanine + L-Histidine  (cytosol)

20. para-aminobenzoate synthetase component II (rxn11258_c)
   L-Glutamine + Chorismate → ABEE + Pyruvate + L-Glutamate + H+  (cytosol)

21. (S)-2-Acetolactate pyruvate-lyase (carboxylating) (rxn34626_c), EC 2.2.1.6
   2-Hydroxyethyl-ThPP + Pyruvate ⇌ (2S)-2-hydroxy-2-methyl-3-oxobutanoate + TPP  (cytosol)
   Genes: gvg:HMPREF0421_20896

22. (S)-2-Aceto-2-hydroxybutanoate pyruvate-lyase (carboxylating) (rxn31792_c), EC 2.2.1.6
   2-Oxobutyrate + 2-Hydroxyethyl-ThPP ⇌ 2-Aceto-2-hydroxybutanoate + TPP  (cytosol)
   Genes: gvg:HMPREF0421_20896

23. 2-Acetolactate pyruvate-lyase (carboxylating) (rxn33391_c), EC 2.2.1.6
   Pyruvate + 2-Hydroxyethyl-ThPP ⇌ TPP + ALCTT  (cytosol)
   Genes: gvg:HMPREF0421_20896

24. Pyruvate Oxidase (2) (rxn10878_c)
   H2O + 1.5 O2 + Phosphate + Pyruvate + H+ ⇌ CO2 + 2 H2O2 + Acetylphosphate  (cytosol)

25. Acetyl-Phosphate Ammonia:Thioredoxin Disulfide Oxidoreductase(Glycine-Forming) (rxn11676_c), EC 1.21.4.2
   H2O + NH3 + Acetylphosphate + trdox ⇌ Phosphate + Glycine + H+ + trdrd  (cytosol)

26. Threonine dehydrogenase (rxn13847_c)
   Acetyl-CoA + Glycine + H2 → CoA + L-Threonine  (cytosol)

27. O3-Acetyl-L-serine acetate-lyase (adding hydrogen sulfide) (rxn33241_c), EC 2.5.1.47, 2.5.1.49
   H2S2O3 + O-Acetyl-L-serine + trdrd ⇌ L-Cysteine + Acetate + H+ + Sulfite + trdox  (cytosol)
   Genes: gva:HMPREF0424_0549 or pfla:Pflav_073950

28. Hydrogen Sulfide Nadp Oxidoreductase (rxn31408_c)
   3 H2O + NADP + H2S ⇌ NADPH + 5 H+ + Sulfite  (cytosol)

29. Amp,Sulfite:Thioredoxin-Disulfide Oxidoreductase(Adenosine-5'-Phosphosulfate-Forming) (rxn05256_c), EC 1.8.4.10
   APS + trdrd ⇌ AMP + H+ + Sulfite + trdox  (cytosol)

30. biotin synthase (ala-L producing) (rxn10089_c)
   L-Cysteine + Dethiobiotin → L-Alanine + 2 H+ + BIOT  (cytosol)

31. Cofactor Pool (cofactor_rxn)
   0.005 Mn2+ + 0.005 Ca2+ + 0.005 Fe2+ + 0.005 BIOT + 0.005 PAN + 0.005 Pyridoxol + 0.005 Folate + 0.005 Nicotinamide + 0.005 ABEE + 0.005 Riboflavin + 0.005 Thiamin + 0.005 Co2+ + 0.005 Mg + 0.005 Na+ + 0.005 K+ + 0.005 Cl- + 0.005 Acetyl-CoA + 0.0005 CoA + 0.0005 FAD + 0.005 NAD + 0.005 NADH + 0.005 NADP + 0.005 NADPH + 0.005 ATP + 0.005 ADP + 0.5 Phosphate + 0.005 PPi + 0.005 GTP + 0.005 GDP → Cofactor Pool  (cytosol)

32. Ornithine Aminotransferase (rxn30091_c)
   2-Oxoglutarate + 2,5-Diaminopentanoate ⇌ L-Glutamate + L-Glutamate5-semialdehyde  (cytosol)

33. Udp Glucose Nad 6 Oxidoreductase (rxn31394_c)
   H2O + NAD + UDP-glucose → UDPglucuronate + NADH + 4 H+  (cytosol)
   Genes: sst:SSUST3_0748

34. Os03g0599800 protein (rxn21936_c), EC 5.4.99.30
   UDP-L-arabinofuranose ⇌ UDP-L-arabinose  (cytosol)
   Genes: clz:BIU88_00895 or gvg:HMPREF0421_20414

35. ATP:N-acetyl-D-glucosamine 1-phosphotransferase (rxn15882_c), EC 2.7.1.162
   ATP + N-Acetyl-beta-D-glucosamine ⇌ 2-acetamido-2-deoxy-1-O-phosphonato-alpha-D-glucopyranose + ADP + H+  (cytosol)
   Genes: cgrn:4412665_01849 or mro:MROS_1678

36. Cyanoglycoside glucohydrolase (rxn32425_c), EC 3.2.1.21
   Cyanoglycoside + H2O ⇌ Cyanohydrin + D-Glucose  (cytosol)
   Genes: now:GBF35_11770

37. B-Galactosidase (rxn29965_c), EC 3.2.1.108, 3.2.1.23
   D-Glucose + Galactose → LACT + H2O  (cytosol)
   Genes: lrs:PX52LOC_03356

38. biotin carboxylase (rxn34708_c), EC 6.3.4.14
   Holo-[carboxylase] + ATP + H2CO3 ⇌ Carboxybiotin-carboxyl-carrier protein + ADP + Phosphate + H+  (cytosol)
   Genes: gvg:HMPREF0421_21230

39. Fructokinase (rxn33497_c), EC 2.7.1.1, 2.7.1.4
   ATP + D-Fructose ⇌ ADP + H+ + D-fructose-6-phosphate  (cytosol)
   Genes: gvh:HMPREF9231_0350

40. Glucose 6-Phosphate Dehydrogenase (G6P-A) (rxn35355_c), EC 1.1.1.49
   NADP + 6-O-phosphonato-alpha-D-glucopyranose ⇌ NADPH + H+ + 6-phospho-D-glucono-1-5-lactone  (cytosol)
   Genes: gvg:HMPREF0421_21326

41. Atp:L-Selenomethione S-Adenosyltransferase (rxn03264_c), EC 2.5.1.6
   H2O + ATP + Selenomethionine ⇌ Se-Adenosylselenomethionine + Phosphate + PPi + H+  (cytosol)
   Genes: geq:CG018_04705 or gvh:HMPREF9231_0802

42. R05617_c (rxn31476_c)
   14 Farnesylfarnesylgeraniol + 37 1-4-Dihydroxy-2-naphthoate ⇌ 47 2dmmq7 + 27 CO2 + 14 PPi + 135 H+  (cytosol)
   Genes: gvh:HMPREF9231_0993

43. Alpha-Amylase, Amy3, Putative / 1,4-Alpha-D-Glucan Glucanohydrolase, Putative (rxn31228_c), EC 3.2.1.1
   Starch ⇌ Dextrin  (cytosol)
   Genes: gvg:HMPREF0421_20579 or gvg:HMPREF0421_20243

44. 5',5'''-P-1,P-4-tetraphosphate phosphorylase (rxn12854_c)
   ADP + GTP + H+ ⇌ H2O + Phosphate + AppppA  (cytosol)

45. Pyridoxal 5'-Phosphate Synthase (Glutamine Hydrolyzing) (rxn23024_c), EC 4.3.3.6
   NH3 + ribose-5-phosphate + Glyceraldehyde3-phosphate → Pyridoxal phosphate + 4 H2O + Phosphate + H+  (cytosol)

46. Glycerol-3-Phosphate: Acyl-Coa Acyltransferase (16:0) (rxn10202_c), EC 2.3.1.15
   H+ + Glycerol-3-phosphate + Palmitoyl-CoA ⇌ 1-hexadecanoyl-sn-glycerol 3-phosphate + CoA  (cytosol)

47. palmitoyl-1-acylglycerol-3-phosphate O-acyltransferase (rxn10211_c), EC 2.3.1.51
   Palmitoyl-CoA + 1-hexadecanoyl-sn-glycerol 3-phosphate ⇌ CoA + 1,2-dihexadecanoyl-sn-glycerol 3-phosphate  (cytosol)

48. CDP-Diacylglycerol pyrophostatase (n-C16:0) (rxn08202_c), EC 3.6.1.26
   CDP-1,2-dihexadecanoylglycerol + H2O ⇌ 1,2-dihexadecanoyl-sn-glycerol 3-phosphate + CMP + H+  (cytosol)

49. diacylglycerol kinase (n-C16:0) (rxn34879_c), EC 2.7.1.107
   1,2-Diacyl-sn-glycerol dihexadecanoyl + ATP ⇌ ADP + 1,2-dihexadecanoyl-sn-glycerol 3-phosphate  (cytosol)

50. UDP-N-acetylmuramate:L-alanyl-gamma-D-glutamyl-meso-diaminopimelate-D-alanine ligase (rxn09360_c)
   L-alanine-D-glutamate-meso-2,6-diaminoheptanedioate-D-alanine + ATP + UDP-MurNAc ⇌ ADP + Phosphate + H+ + UDP-N-acetylmuramoyl-L-alanyl-D-gamma-glutamyl-meso-2,6-diaminopimelate-D-alanine  (cytosol)

51. UDP-N-acetylmuramoyl-L-alanyl-D-gamma-glutamyl-meso-2,6-diaminopimelate-D-alanine L,D-carboxypeptidase (rxn09359_c)
   UDP-N-acetylmuramoyl-L-alanyl-D-gamma-glutamyl-meso-2,6-diaminopimelate-D-alanine + H2O ⇌ D-Alanine + UDP-N-acetylmuramoyl-L-alanyl-D-gamma-glutamyl-meso-2-6-diaminopimelate  (cytosol)

52. acyl carrier protein synthase, mitochondrial (rxn09532_c)
   H2O + CoA → Adenosine 3-5-bisphosphate + 2 H+ + Phosphopantetheine  (cytosol)

53. Decaprenyl diphosphate synthase (rxn39069_c)
   7 Isopentenyldiphosphate + Farnesyldiphosphate ⇌ (E,E,E,E,E,E,E,Z,Z) Decaprenyl diphosphate + 7 PPi + 7 H+  (cytosol)

54. undecaprenyl-diphosphate synthase (rxn30323_c)
   (E,E,E,E,E,E,E,Z,Z) Decaprenyl diphosphate + Isopentenyldiphosphate ⇌ PPi + H+ + Bactoprenyl diphosphate  (cytosol)

55. CDP-Diacylglycerol pyrophostatase (n-C14:0) (rxn08200_c), EC 3.6.1.26
   CDP-1,2-ditetradecanoylglycerol + H2O ⇌ 1,2-ditetradecanoyl-sn-glycerol 3-phosphate + CMP + H+  (cytosol)

56. 1-tetradecanoyl-sn-glycerol 3-phosphate O-acyltransferase (n-C14:0) (rxn08084_c), EC 2.3.1.51
   1-tetradecanoyl-sn-glycerol 3-phosphate + H+ + Myristoyl-ACP ⇌ 1,2-ditetradecanoyl-sn-glycerol 3-phosphate + ACP  (cytosol)

57. glycerol-3-phosphate acyltransferase (C14:0) (rxn08547_c), EC 2.3.1.15
   Glycerol-3-phosphate + Myristoyl-ACP ⇌ ACP + 1-tetradecanoyl-sn-glycerol 3-phosphate  (cytosol)

58. diacylglycerol kinase (n-C14:0) (rxn08295_c), EC 2.7.1.107
   ATP + 1,2-Diacyl-sn-glycerol ditetradecanoyl ⇌ ADP + 1,2-ditetradecanoyl-sn-glycerol 3-phosphate  (cytosol)

59. Phosphatidylglycerol synthase (n-C16:0) (rxn09111_c), EC 2.7.8.5
   Glycerol-3-phosphate + CDP-1,2-dihexadecanoylglycerol ⇌ CMP + Phosphatidylglycerophosphate dihexadecanoyl  (cytosol)

60. Lipid composition (lipid_rxn)
   0.005 Phosphatidylglycerophosphate ditetradecanoyl + 0.005 Phosphatidylglycerophosphate dihexadecanoyl + 0.005 Phosphatidylglycerol dioctadecanoyl + 0.005 Diglucosyl-1,2 dipalmitoylglycerol + 0.005 Diglucosyl-1,2 dimyristoylglycerol + 0.005 Monoglucosyl-1,2 dipalmitoylglycerol + 0.005 Monoglucosyl-1,2 dimyristoylglycerol → Lipid  (cytosol)

61. CTP:Sedoheptulose 7-phosphate 1-phosphotransferase (rxn01346_c), EC 2.7.1.11
   CTP + Sedoheptulose7-phosphate ⇌ H+ + CDP + Sedoheptulose 1,7-bisphosphate  (cytosol)

62. ornithine carbamoyltransferase (rxn30043_c), EC 2.1.3.3
   2,5-Diaminopentanoate + Carbamoylphosphate → Phosphate + H+ + Citrulline  (cytosol)

63. Sodium Pump (rxn18910_c), EC 3.6.3.9, 7.2.2.l
   H2O [extracellular] + ATP [cytosol] + 2 K+ [extracellular] + 3 Na+ [extracellular] ⇌ 2 K+ [cytosol] + ADP [cytosol] + Phosphate [cytosol] + H+ [cytosol] + 3 Na+ [cytosol]

64. Teichoic acid biosynthesis (teichoicacid_rxn)
   N-Acetyl-beta-D-mannosaminyl-1,4-N-acetyl-D- glucosaminyldiphosphoundecaprenol + CDPglycerol → Teichoic acid + CMP  (cytosol)

65. Gram positive cell wall biosynthesis (GmPos_cellwall)
   1.5 generic peptidoglycan (mass) + 0.05 Teichoic acid → Cell Wall polymer  (cytosol)

66. Nicotinate Nucleotide Pyrophosphate Phosphoribosyltransferase Carboxylating (rxn31437_c)
   3 Quinolinate + H+ + 5 PRPP → 6 PPi + 13 CO + 3 Nicotinate ribonucleotide  (cytosol)

67. L-homocysteine hydrogen-sulfide-lyase (rxn14246_c), EC 4.4.1.2
   Homocysteine ⇌ 2-Aminobut-2-enoate + H+ + H2S  (cytosol)

68. fatty-acid--CoA ligase (n-C24:0), peroxisomal (rxn09446_c)
   tetracosanoate + ATP + CoA → Lignoceroyl-CoA + PPi + AMP + H+  (cytosol)

69. fatty acid oxidation (tetradecansoyl-CoA), peroxisomal (rxn09463_c)
   Lignoceroyl-CoA + 3 H2O + 3 NAD + 3 O2 + 3 CoA ⇌ 3 NADH + 3 Acetyl-CoA + 3 H2O2 + 3 H+ + strcoa  (cytosol)

70. Fatty acid oxidation (double bond on odd num. carbon), peroxisomal (rxn09471_c)
   Tetradecenoyl-CoA + 6 H2O + 6 NAD + 5 O2 + 6 CoA ⇌ 6 NADH + 7 Acetyl-CoA + 5 H2O2 + 7 H+  (cytosol)

71. stearoyl-1-acylglycerol-3-phosphate O-acyltransferase (rxn10213_c), EC 2.3.1.51
   strcoa + 1-octadecanoyl-sn-glycerol 3-phosphate + H+ ⇌ CoA + 1,2-dioctadecanoyl-sn-glycerol 3-phosphate  (cytosol)

72. cardiolipin hydrolase (periplasm, n-C18:0) (rxn08224_c)
   cardiolipin tetraoctadecanoyl + H2O ⇌ 1,2-dioctadecanoyl-sn-glycerol 3-phosphate + Phosphatidylglycerol dioctadecanoyl  (cytosol)

73. cardiolipin synthase (periplasmic, n-C18:0) (rxn08231_c)
   2 Phosphatidylglycerol dioctadecanoyl ⇌ Glycerol + cardiolipin tetraoctadecanoyl  (cytosol)

74. myristoyl-UDP-glucosyltransferase (monoglucosyl) (rxn10281_c)
   1,2-Diacyl-sn-glycerol ditetradecanoyl + UDP-glucose ⇌ UDP + Monoglucosyl-1,2 dimyristoylglycerol  (cytosol)

75. myristoyl-UDP-glucosyltransferase (diglucosyl) (rxn10272_c)
   Monoglucosyl-1,2 dimyristoylglycerol + UDP-glucose ⇌ Diglucosyl-1,2 dimyristoylglycerol + UDP  (cytosol)

76. rxn41598_c, EC 1.18.6.2
   40 H2O + 40 ATP + N2 + 12 Reduced-ferredoxins ⇌ 40 ADP + 40 Phosphate + 2 NH3 + 26 H+ + 3 H2 + 12 Oxidized-ferredoxins  (cytosol)

77. palmitoyl-UDP-glucosyltransferase (monoglucosyl) (rxn10280_c)
   UDP-glucose + 1,2-Diacyl-sn-glycerol dihexadecanoyl ⇌ UDP + Monoglucosyl-1,2 dipalmitoylglycerol  (cytosol)

78. palmitoyl-UDP-glucosyltransferase (diglucosyl) (rxn10271_c)
   Monoglucosyl-1,2 dipalmitoylglycerol + UDP-glucose ⇌ Diglucosyl-1,2 dipalmitoylglycerol + UDP  (cytosol)

79. aminopeptidase (pro-gly) (rxn08133_c), EC 3.4.11.2
   L-Prolinylglycine + H2O → Glycine + 2 H+ + L-Proline  (cytosol)

80. Phosphatidylglycerol synthase (n-C14:0) (rxn09109_c), EC 2.7.8.5
   Glycerol-3-phosphate + CDP-1,2-ditetradecanoylglycerol ⇌ CMP + Phosphatidylglycerophosphate ditetradecanoyl  (cytosol)

81. protoporphyrinogen oxidase anaerobic (rxn13893_c)
   ProtoporphyrinogenIX ⇌ 6 H+ + Protoporphyrin  (cytosol)

82. Protoporphyrinogen oxidase (rxn28460_c), EC 1.3.3.4
   3 O2 + 6 H+ + ProtoporphyrinogenIX ⇌ 6 H2O + Protoporphyrin  (cytosol)

83. rxn11511 (rxn11511_c), EC 3.5.-.-
   H2O + Fructoselysine 6-phosphate ⇌ L-Lysine + D-glucose-6-phosphate  (cytosol)

84. DNA replication (dna_rxn)
   dATP + 0.5 dCTP + TTP + 0.5 dGTP + 4 ATP + H2O → DNA replication + 4 ADP + 4 Phosphate + PPi  (cytosol)

85. Utp-Monosaccharide-1-Phosphate Uridylyltransferase (rxn35670_c), EC 2.7.7.64
   UTP + N-Acetyl-D-glucosamine1-phosphate ⇌ UDP-N-acetyl-D-mannosamine + PPi  (cytosol)

86. UTP:D-fructose-6-phosphate 1-phosphotransferase (rxn15065_c), EC 2.7.1.11
   UTP + 6-O-phosphonato-beta-D-fructofuranose ⇌ UDP + H+ + 1,6-di-O-phosphonato-beta-D-fructofuranose  (cytosol)

87. RNA transcription (rna_rxn)
   0.5 CTP + 0.5 UTP + 2 ATP + 0.5 GTP + H2O → RNA transcription + 2 ADP + 2 Phosphate + PPi  (cytosol)

88. Peptidoglycan synthesis (peptidoglycan_rxn)
   Undecaprenyl-diphospho-N-acetylmuramoyl-(N-acetylglucosamine)-L-alanyl-gamma-D-glutamyl-L-lysyl-D-alanyl-D-alanine + Undecaprenyl-diphospho-N-acetylmuramoyl--N-acetylglucosamine-L-ala-D-glu-meso-2-6-diaminopimeloyl-D-ala-D-ala + 4 ATP + H2O → generic peptidoglycan (mass) + Bactoprenyl diphosphate + 0.5 D-Alanine + 4 ADP + 4 Phosphate  (cytosol)

89. L-Aspartate:ammonia ligase (ADP-forming) (rxn00339_c), EC 6.3.1.4
   ATP + NH3 + L-Aspartate → L-Asparagine + ADP + Phosphate + H+  (cytosol)

90. (E)-Octaprenyl-Diphosphate:Isopentenyl-Diphosphate Octaprenyltranstransferase (rxn05028_c), EC 2.5.1.-, 2.5.1.84, 2.5.1.85
   Isopentenyldiphosphate + Farnesylfarnesylgeraniol → Solanesyl diphosphate + PPi + H+  (cytosol)

91. OPPSYN-RXN (rxn38904_c), EC 2.5.1.-
   Solanesyl diphosphate + Isopentenyldiphosphate → (2E,6E,10E,14E,18E,22E,26E,30E,34E)-3,7,11,15,19,23,27,31,35,39-decamethyltetraconta-2,6,10,14,18,22,26,30,34,38-decaen-1-yl diphosphate + PPi + H+  (cytosol)

92. undecaprenyl-diphosphate synthase (rxn30322_c)
   Isopentenyldiphosphate + (2E,6E,10E,14E,18E,22E,26E,30E,34E)-3,7,11,15,19,23,27,31,35,39-decamethyltetraconta-2,6,10,14,18,22,26,30,34,38-decaen-1-yl diphosphate → PPi + H+ + Bactoprenyl diphosphate  (cytosol)

Genes: gvh:HMPREF9231_1173, con:TQ29_09885, gva:HMPREF0424_1119, scd:Spica_1403, cap:CLDAP_13880, dto:TOL2_C38020, mbu:Mbur_1899, bmx:BMS_2753, pcay:FRD00_28285, dal:Dalk_2742, gvg:HMPREF0421_20492, kst:KSMBR1_2007, gvh:HMPREF9231_0066, vei:Veis_0353, lagg:B0E33_10030, abq:ABAZ39_06030, gak:X907_0578, rpe:RPE_1761, azt:TSH58p_03810, lbh:Lbuc_2119, aur:HMPREF9243_1865, cth:Cthe_0605, aft:BBF96_05200, capr:EQM14_14695, sst:SSUST3_0748, gvg:HMPREF0421_20896, gva:HMPREF0424_0549, pfla:Pflav_073950, lrs:PX52LOC_03356, clz:BIU88_00895, gvg:HMPREF0421_20414, cgrn:4412665_01849, mro:MROS_1678, now:GBF35_11770, gvg:HMPREF0421_21230, gvh:HMPREF9231_0350, gvg:HMPREF0421_21326, geq:CG018_04705, gvh:HMPREF9231_0802, gvh:HMPREF9231_0993, gvg:HMPREF0421_20579, gvg:HMPREF0421_20243